GCA_003269275.1 (dienerlab/2026_strain_course): lipid IVA biosynthesis (generic)
Organism: an organism or community that the file does not name
3 reactions and 3 genes.

1. UDP-3-O-[(3R)-3-hydroxymyristoyl]-N-acetylglucosamine amidohydrolase (rxn03146_c0), EC 3.5.1.108
   H2O + UDP-3-O-(beta-hydroxymyristoyl)-N-acetylglucosamine <=> Acetate + UDP-3-O-(beta-hydroxymyristoyl)-D-glucosamine  (cytosol)
   Genes: QLTS01000005_1_66

2. UDP-2,3-bis(3-hydroxytetradecanoyl)glucosamine:2,3-bis-(3-hydroxytetradecanoyl)-alpha-D-glucosaminyl-1-phosphate 2,3-bis(3-hydroxytetradecanoyl)-glucosaminyltransferase (rxn03159_c0), EC 2.4.1.182
   UDP-2,3-bis(3-hydroxytetradecanoyl)glucosamine + Lipid X <=> UDP + Lipid A disaccharide  (cytosol)
   Genes: QLTS01000005_1_62

3. ATP:2,3,2',3'-tetrakis(3-hydroxytetradecanoyl)-D-glucosaminyl-beta-D-1,6-glucosaminyl-alpha-phosphate 4-O'-phosphotransferase (rxn03181_c0), EC 2.7.1.130
   ATP + Lipid A disaccharide => H+ + ADP + Lipid IV(A)  (cytosol)
   Genes: QLTS01000005_1_60

Genes: QLTS01000005_1_66, QLTS01000005_1_62, QLTS01000005_1_60